One subsystem of AGORA2 Staphylococcus aureus M0144, a genome-scale metabolic model of Staphylococcus aureus M0144, version 2.01: 23 reactions and 14 genes.

1. Carbamoyl-Phosphate Synthase (Glutamine-Hydrolysing), EC 6.3.5.5
   2 ATP + L-glutamine + Water + Bicarbonate => 2 ADP + Carbamoyl phosphate + L-glutamate + 2 proton + hydrogenphosphate  (cytosol)
   Genes: 1158511.3.1920_4.peg or 1158511.3.1921_1.peg

2. aspartate carbamoyltransferase, EC 2.1.3.2
   L-aspartate + Carbamoyl phosphate => N-Carbamoyl-L-aspartate + proton + hydrogenphosphate  (cytosol)
   Genes: 1158511.3.1918_5.peg

3. Dihydroorotase, EC 3.5.2.3
   (S)-dihydroorotate + Water <=> N-Carbamoyl-L-aspartate + proton  (cytosol)
   Genes: 1158511.3.1919_6.peg

4. CTP Synthase (Glutamine), EC 6.3.4.2
   ATP + L-glutamine + Water + UTP => ADP + CTP + L-glutamate + 2 proton + hydrogenphosphate  (cytosol)
   Genes: 1158511.3.197_19.peg

5. dihydoorotic acid dehydrogenase (quinone8), EC 1.3.5.2
   (S)-dihydroorotate + Ubiquinone-8 => Orotate + Ubiquinol-8  (cytosol)
   Genes: 1158511.3.649_12.peg

6. Orotidine-5-phosphate pyrophosphate phosphoribosyltransferase, EC 2.4.2.10
   Orotate + 5-Phospho-alpha-D-ribose 1-diphosphate => Orotidine 5-phosphate + Diphosphate  (cytosol)
   Genes: 1158511.3.1923_13.peg

7. Orotidine-5-Phosphate Decarboxylase, EC 4.1.1.23
   proton + Orotidine 5-phosphate => Carbon dioxide + UMP  (cytosol)
   Genes: 1158511.3.1922_14.peg

8. dihydroorotic acid (menaquinone-8), EC 1.3.5.2
   (S)-dihydroorotate + Menaquinone 8 => Menaquinol 8 + Orotate  (cytosol)
   Genes: 1158511.3.649_12.peg

9. Uridine Kinase (ATP:Uridine), EC 2.7.1.213, 2.7.1.48
   ATP + Uridine => ADP + proton + UMP  (cytosol)
   Genes: UG5_RS15995

10. cytidine kinase (dCTP:Cytidine), EC 2.7.1.48
   Cytidine + dCTP => CMP + dCDP + proton  (cytosol)
   Genes: UG5_RS15995

11. cytidine kinase (dUTP:Cytidine), EC 2.7.1.48
   Cytidine + dUTP => CMP + dUDP + proton  (cytosol)
   Genes: UG5_RS15995

12. cytidine kinase (dATP:Cytidine), EC 2.7.1.48
   Cytidine + dATP => CMP + dADP + proton  (cytosol)
   Genes: UG5_RS15995

13. cytidine kinase (dGTP:Cytidine), EC 2.7.1.48
   Cytidine + dGTP => CMP + dGDP + proton  (cytosol)
   Genes: UG5_RS15995

14. cytidine kinase (dTTP:Cytidine), EC 2.7.1.48
   Cytidine + dTTP => CMP + dTDP + proton  (cytosol)
   Genes: UG5_RS15995

15. uridine kinase (GTP:Uridine), EC 2.7.1.48
   GTP + Uridine => GDP + proton + UMP  (cytosol)
   Genes: UG5_RS15995

16. uridine kinase (ITP:Uridine), EC 2.7.1.48
   ITP(3-) + Uridine => proton + IDP(3-) + UMP  (cytosol)
   Genes: UG5_RS15995

17. uridine kinase (UTP:Uridine), EC 2.7.1.48
   Uridine + UTP => proton + UDP + UMP  (cytosol)
   Genes: UG5_RS15995

18. uridine kinase (dCTP:Uridine), EC 2.7.1.48
   dCTP + Uridine => dCDP + proton + UMP  (cytosol)
   Genes: UG5_RS15995

19. uridine kinase (dUTP:Uridine), EC 2.7.1.48
   dUTP + Uridine => dUDP + proton + UMP  (cytosol)
   Genes: UG5_RS15995

20. uridine kinase (dATP:Uridine), EC 2.7.1.48
   dATP + Uridine => dADP + proton + UMP  (cytosol)
   Genes: UG5_RS15995

21. uridine kinase (dGTP:Uridine), EC 2.7.1.48
   dGTP + Uridine => dGDP + proton + UMP  (cytosol)
   Genes: UG5_RS15995

22. uridine kinase (dTTP:Uridine), EC 2.7.1.48
   dTTP + Uridine => dTDP + proton + UMP  (cytosol)
   Genes: UG5_RS15995

23. yUMP synthetase, EC 4.2.1.70
   alpha-D-Ribose 5-phosphate + uracil <=> Water + Pseudouridine 5-phosphate  (cytosol)
   Genes: (UG5_RS14015 and UG5_RS05510) or unknown genes and UG5_RS16675 and UG5_RS15415 and unknown gene and UG5_RS13645)

Subsystem: Pyrimidine synthesis